A KEGG organism pathway
Organism: Chlamydophila parapsittaci (Prokaryotes > Bacteria > Chlamydiota > Chlamydia)
Genes are placed on KEGG's reference pathway by orthology. The organism may not use every step.
Only part of this genome's gene assignments is listed here.

Reaction sequence 1 (genes listed for only part of it)
(1) Phosphoenolpyruvate + D-Erythrose 4-phosphate => 2-Dehydro-3-deoxy-D-arabino-heptonate 7-phosphate. Phosphoenolpyruvate + D-Erythrose 4-phosphate + H2O <=> 2-Dehydro-3-deoxy-D-arabino-heptonate 7-phosphate + Orthophosphate (R01826, EC 2.5.1.54). Catalysed by 3-deoxy-7-phosphoheptulonate synthase: aroF (FI836_04055).
(2) 2-Dehydro-3-deoxy-D-arabino-heptonate 7-phosphate => 3-Dehydroquinate. Reaction R03083.
(3) 3-Dehydroquinate => 3-Dehydroshikimate. 3-Dehydroquinate <=> 3-Dehydroshikimate + H2O (R03084, EC 4.2.1.10). Catalysed by 3-dehydroquinate dehydratase / shikimate dehydrogenase: FI836_01210.
(4) 3-Dehydroshikimate => Shikimate. Shikimate + NADP+ <=> 3-Dehydroshikimate + NADPH + H+ (R02413, EC 1.1.1.25). Catalysed by 3-dehydroquinate dehydratase / shikimate dehydrogenase: FI836_01210.
(5) Shikimate => Shikimate 3-phosphate. Reaction R02412.
(6) Shikimate 3-phosphate => 5-O-(1-Carboxyvinyl)-3-phosphoshikimate. Phosphoenolpyruvate + Shikimate 3-phosphate <=> Orthophosphate + 5-O-(1-Carboxyvinyl)-3-phosphoshikimate (R03460, EC 2.5.1.19). Catalysed by 3-phosphoshikimate 1-carboxyvinyltransferase: aroA (FI836_01190).
(7) 5-O-(1-Carboxyvinyl)-3-phosphoshikimate => Chorismate. 5-O-(1-Carboxyvinyl)-3-phosphoshikimate <=> Chorismate + Orthophosphate (R01714, EC 4.2.3.5). Catalysed by chorismate synthase: aroC (FI836_01200).

Reaction sequence 2 (genes listed for only part of it)
(1) Glycerone phosphate <=> D-Glyceraldehyde 3-phosphate. Reaction R01015.
(2) D-Glyceraldehyde 3-phosphate <=> 3-Phospho-D-glyceroyl phosphate. D-Glyceraldehyde 3-phosphate + Orthophosphate + NAD+ <=> 3-Phospho-D-glyceroyl phosphate + NADH + H+ (R01061, EC 1.2.1.12). Catalysed by glyceraldehyde 3-phosphate dehydrogenase (phosphorylating): gap (FI836_03295).
(3) 3-Phospho-D-glyceroyl phosphate <=> 3-Phospho-D-glycerate. Reaction R01512.
(4) 3-Phospho-D-glycerate <=> 2-Phospho-D-glycerate. 2-Phospho-D-glycerate <=> 3-Phospho-D-glycerate (R01518, EC 5.4.2.11). Catalysed by 2,3-bisphosphoglycerate-dependent phosphoglycerate mutase: FI836_02125.
(5) 2-Phospho-D-glycerate <=> Phosphoenolpyruvate. 2-Phospho-D-glycerate <=> Phosphoenolpyruvate + H2O (R00658, EC 4.2.1.11). Catalysed by enolase 1/2/3: eno (FI836_02430).
(6) Phosphoenolpyruvate => Pyruvate. ATP + Pyruvate <=> ADP + Phosphoenolpyruvate (R00200, EC 2.7.1.40). Catalysed by pyruvate kinase: pyk (FI836_00945).

Reaction sequence 3 (genes listed for only part of it)
(1) D-Fructose 6-phosphate + D-Glyceraldehyde 3-phosphate <=> D-Erythrose 4-phosphate + D-Xylulose 5-phosphate. Reaction R01067.
(2) D-Erythrose 4-phosphate + D-Fructose 6-phosphate <=> Sedoheptulose 7-phosphate + D-Glyceraldehyde 3-phosphate. Sedoheptulose 7-phosphate + D-Glyceraldehyde 3-phosphate <=> D-Erythrose 4-phosphate + D-Fructose 6-phosphate (R08575, EC 2.2.1.2). Catalysed by transaldolase: tal (FI836_01015).
(3) Sedoheptulose 7-phosphate + D-Glyceraldehyde 3-phosphate <=> D-Ribose 5-phosphate + D-Xylulose 5-phosphate. Reaction R01641.
(4) D-Xylulose 5-phosphate <=> D-Ribulose 5-phosphate. D-Ribulose 5-phosphate <=> D-Xylulose 5-phosphate (R01529, EC 5.1.3.1). Catalysed by ribulose-phosphate 3-epimerase: rpe (FI836_00405).
(5) D-Ribulose 5-phosphate <=> D-Ribose 5-phosphate. D-Ribose 5-phosphate <=> D-Ribulose 5-phosphate (R01056, EC 5.3.1.6). Catalysed by ribose 5-phosphate isomerase A: rpiA (FI836_00745).

Further reactions
* 4-Phospho-L-aspartate => L-Aspartate 4-semialdehyde. L-Aspartate 4-semialdehyde + Orthophosphate + NADP+ <=> 4-Phospho-L-aspartate + NADPH + H+ (R02291, EC 1.2.1.11). Catalysed by aspartate-semialdehyde dehydrogenase: asd (FI836_01135).
* 2,3,4,5-Tetrahydrodipicolinate => LL-2,6-Diaminoheptanedioate. LL-2,6-Diaminoheptanedioate + 2-Oxoglutarate <=> 2,3,4,5-Tetrahydrodipicolinate + L-Glutamate + H2O (R07613, EC 2.6.1.83). Catalysed by LL-diaminopimelate aminotransferase: FI836_04000.
* Phenylpyruvate => L-Phenylalanine. L-Phenylalanine + 2-Oxoglutarate <=> Phenylpyruvate + L-Glutamate (R00694, EC 2.6.1.1). Catalysed by aspartate aminotransferase: FI836_02715.
* 3-(4-Hydroxyphenyl)pyruvate => L-Tyrosine. L-Tyrosine + 2-Oxoglutarate <=> 3-(4-Hydroxyphenyl)pyruvate + L-Glutamate (R00734, EC 2.6.1.1). Catalysed by aspartate aminotransferase: FI836_02715.
* L-Aspartate <=> Oxaloacetate. L-Aspartate + 2-Oxoglutarate <=> Oxaloacetate + L-Glutamate (R00355, EC 2.6.1.1). Catalysed by aspartate aminotransferase: FI836_02715.

The pathway described above: Biosynthesis of amino acids - Chlamydophila parapsittaci
KEGG pathway cpaa01230
Class: Pathway map

Modules complete in this genome
* Shikimate pathway, phosphoenolpyruvate + erythrose-4P => chorismate (M00022)
* Glycolysis, core module involving three-carbon compounds (M00002)
* Pentose phosphate pathway, non-oxidative phase, fructose-6P => ribose-5P (M00007)
